A KEGG organism pathway
Organism: Microbacterium resistens (Prokaryotes > Bacteria > Actinomycetota > Microbacterium) (part 2 of 2)
The steps and any description are KEGG's general ones. This genome's genes are matched to them by orthology.

[Further reactions]
- 4-Coumarate <=> 4-Hydroxystyrene. 4-Coumarate <=> 4-Hydroxystyrene + CO2 (R02952, EC 4.1.1.102). Catalysed by flavin prenyltransferase: K8F61_12715.
- Sinapyl alcohol <=> Syringyl lignin (R03919, EC 1.11.1.21). Catalysed by catalase-peroxidase: katG (K8F61_07835).
- Dopamine <=> 3,4-Dihydroxyphenylacetaldehyde. Dopamine + H2O + Oxygen <=> 3,4-Dihydroxyphenylacetaldehyde + Ammonia + Hydrogen peroxide (R04300, EC 1.4.3.21). Catalysed by primary-amine oxidase: K8F61_06340, K8F61_08415.
- L-Tyrosine <=> 3-(4-Hydroxyphenyl)pyruvate. L-Tyrosine + 2-Oxoglutarate <=> 3-(4-Hydroxyphenyl)pyruvate + L-Glutamate (R00734, EC 2.6.1.1, 2.6.1.9). Catalysed by aspartate aminotransferase: K8F61_09200; histidinol-phosphate aminotransferase: hisC, K8F61_01720, K8F61_14065.
- Coniferyl alcohol <=> Guaiacyl lignin (R02596, EC 1.11.1.21). Catalysed by catalase-peroxidase: katG.
- 4-Coumaryl alcohol <=> p-Hydroxyphenyl lignin (R04007, EC 1.11.1.21). Catalysed by catalase-peroxidase: katG.
- Isopentenyl diphosphate + Geranyl diphosphate <=> 2-cis,6-trans-Farnesyl diphosphate. Geranyl diphosphate + Isopentenyl diphosphate <=> 2-cis,6-trans-Farnesyl diphosphate + Diphosphate (R08528, EC 2.5.1.68). Catalysed by short-chain Z-isoprenyl diphosphate synthase: K8F61_00975.
- Dimethylallyl diphosphate <=> tRNA containing 6-isopentenyladenosine. Dimethylallyl diphosphate + tRNA adenine <=> Diphosphate + tRNA containing 6-isopentenyladenosine (R01122, EC 2.5.1.75). Catalysed by tRNA dimethylallyltransferase: miaA (K8F61_06810).
- Dimethylallyl diphosphate <=> 1-Hydroxy-2-methyl-2-butenyl 4-diphosphate. Dimethylallyl diphosphate + 2 Oxidized ferredoxin + H2O <=> 1-Hydroxy-2-methyl-2-butenyl 4-diphosphate + 2 Reduced ferredoxin + 2 H+ (R08210, EC 1.17.7.4). Catalysed by 4-hydroxy-3-methylbut-2-en-1-yl diphosphate reductase: K8F61_01030.
- Menaquinone <=> Menaquinol. Menaquinone + H+ + NADH <=> Menaquinol + NAD+ (R02964, EC 1.6.5.2). Catalysed by NAD(P)H dehydrogenase (quinone): K8F61_10685.
- Phylloquinol <=> Phylloquinone. Phylloquinone + NADH + H+ <=> Phylloquinol + NAD+ (R03816, EC 1.6.5.2). Catalysed by NAD(P)H dehydrogenase (quinone): K8F61_10685.
- L-Valine <=> 3-Methyl-2-oxobutanoic acid. L-Valine + Pyruvate <=> 3-Methyl-2-oxobutanoic acid + L-Alanine (R01215, EC 2.6.1.66). Catalysed by alanine-synthesizing transaminase: K8F61_07760.
- L-Valine <=> 3-Methyl-2-oxobutanoic acid. L-Valine + H2O + NAD+ <=> 3-Methyl-2-oxobutanoic acid + Ammonia + NADH + H+ (R01434, EC 1.4.1.9). Catalysed by leucine dehydrogenase: K8F61_01955.
- L-Isoleucine <=> (S)-3-Methyl-2-oxopentanoic acid. L-Isoleucine + NAD+ + H2O <=> (S)-3-Methyl-2-oxopentanoic acid + Ammonia + NADH + H+ (R02196, EC 1.4.1.9). Catalysed by leucine dehydrogenase: K8F61_01955.
- 2-Oxoglutarate <=> Succinyl-CoA. 2-Oxoglutarate + CoA + NAD+ <=> Succinyl-CoA + CO2 + NADH + H+ (R08549, EC 1.2.1.105). Catalysed by dihydrolipoyl dehydrogenase: lpdA; multifunctional 2-oxoglutarate metabolism enzyme: K8F61_07675.
- L-Glutamate <=> 2-Oxoglutarate. 2 L-Glutamate + NADP+ <=> L-Glutamine + 2-Oxoglutarate + NADPH + H+ (R00114, EC 1.4.1.13). Catalysed by glutamate synthase (NADPH) large chain: gltB (K8F61_04270); glutamate synthase (NADPH) small chain: K8F61_04265.
- L-Glutamate <=> L-Glutamyl 5-phosphate. ATP + L-Glutamate <=> ADP + L-Glutamyl 5-phosphate (R00239, EC 2.7.2.11). Catalysed by glutamate 5-kinase: proB (K8F61_02985).
- L-Glutamate <=> N-Acetyl-L-glutamate. Acetyl-CoA + L-Glutamate <=> CoA + N-Acetyl-L-glutamate (R00259, EC 2.3.1.1). Catalysed by amino-acid N-acetyltransferase: K8F61_16430; glutamate N-acetyltransferase / amino-acid N-acetyltransferase: argJ (K8F61_01825).
- N-Acetyl-L-glutamate <=> N-Acetyl-L-glutamate 5-phosphate. ATP + N-Acetyl-L-glutamate <=> ADP + N-Acetyl-L-glutamate 5-phosphate (R02649, EC 2.7.2.8). Catalysed by acetylglutamate kinase: argB (K8F61_01830).
- Uroporphyrinogen I <=> Coproporphyrinogen I. Uroporphyrinogen I <=> Coproporphyrinogen I + 4 CO2 (R04972, EC 4.1.1.37). Catalysed by uroporphyrinogen decarboxylase: hemE.
- Coproporphyrinogen III <=> Coproporphyrin III. Coproporphyrinogen III + 3 Oxygen <=> Coproporphyrin III + 3 Hydrogen peroxide (R04178, EC 1.3.3.15). Catalysed by protoporphyrinogen/coproporphyrinogen III oxidase: K8F61_15195.
- Heme <=> Heme O. Heme + H2O + trans,trans-Farnesyl diphosphate <=> Heme O + Diphosphate (R07411, EC 2.5.1.141). Catalysed by heme o synthase: K8F61_03705.
- Heme O <=> Heme A. Heme O + H2O + 2 Acceptor <=> Heme A + 2 Reduced acceptor (R07412, EC 1.17.99.9). Catalysed by heme a synthase: K8F61_03740.
- Heme <=> Biliverdin. Heme + 6 Reduced ferredoxin + 3 Oxygen + 6 H+ <=> Biliverdin + Fe2+ + CO + 6 Oxidized ferredoxin + 3 H2O (R11579, EC 1.14.15.20). Catalysed by heme oxygenase (biliverdin-producing, ferredoxin): K8F61_14170.
- 3-Phospho-D-glycerate <=> 3-Phospho-D-glyceroyl phosphate. ATP + 3-Phospho-D-glycerate <=> ADP + 3-Phospho-D-glyceroyl phosphate (R01512, EC 2.7.2.3). Catalysed by phosphoglycerate kinase: K8F61_02795.
- 3-Phospho-D-glycerate <=> 3-Phosphonooxypyruvate. 3-Phospho-D-glycerate + NAD+ <=> 3-Phosphonooxypyruvate + NADH + H+ (R01513, EC 1.1.1.95). Catalysed by D-3-phosphoglycerate dehydrogenase / 2-oxoglutarate reductase: serA (K8F61_06535), K8F61_12525, K8F61_15470.
- L-Serine <=> Pyruvate. L-Serine <=> Pyruvate + Ammonia (R00220, EC 4.3.1.17, 4.3.1.19). Catalysed by L-serine dehydratase: K8F61_10500; threonine dehydratase: ilvA (K8F61_00950).
- L-Serine <=> O-Phospho-L-serine. O-Phospho-L-serine + H2O <=> L-Serine + Orthophosphate (R00582, EC 3.1.3.3). Catalysed by phosphoserine phosphatase: serB (K8F61_03835).
- O-Phospho-L-serine <=> 3-Phosphonooxypyruvate. O-Phospho-L-serine + 2-Oxoglutarate <=> 3-Phosphonooxypyruvate + L-Glutamate (R04173, EC 2.6.1.52). Catalysed by phosphoserine aminotransferase: serC (K8F61_18990).
- L-Serine <=> L-Cysteine. L-Serine + Hydrogen sulfide <=> L-Cysteine + H2O (R00891, EC 4.2.1.22). Catalysed by cystathionine beta-synthase: K8F61_04860.
- L-Serine <=> L-Cystathionine. L-Serine + L-Homocysteine <=> L-Cystathionine + H2O (R01290, EC 4.2.1.22). Catalysed by cystathionine beta-synthase: K8F61_04860.
- L-Cystathionine <=> L-Homocysteine. L-Cystathionine + H2O <=> L-Homocysteine + Ammonia + Pyruvate (R01286, EC 4.4.1.13). Catalysed by cysteine-S-conjugate beta-lyase: K8F61_09000; cysteine-S-conjugate beta-lyase: K8F61_03770.
- 2-(2'-Methylthio)ethylmalic acid <=> 3-(2'-Methylthio)ethylmalic acid (R08620, EC 4.2.1.170). Catalysed by 3-isopropylmalate/(R)-2-methylmalate dehydratase large subunit: leuC.
- 2-Oxo-5-methylthiopentanoic acid <=> Homomethionine. 2-Oxo-5-methylthiopentanoic acid + L-Amino acid <=> Homomethionine + 2-Oxo acid (R08622, EC 2.6.1.-). Catalysed by branched-chain amino acid aminotransferase: K8F61_06515.
- L-Homocysteine <=> L-Methionine. 5-Methyltetrahydropteroyltri-L-glutamate + L-Homocysteine <=> Tetrahydropteroyltri-L-glutamate + L-Methionine (R04405, EC 2.1.1.14). Catalysed by 5-methyltetrahydropteroyltriglutamate--homocysteine methyltransferase: metE (K8F61_01705).
- D-Glycerate <=> 2-Phospho-D-glycerate. D-Glycerate + ATP <=> 2-Phospho-D-glycerate + ADP (R08572, EC 2.7.1.165). Catalysed by glycerate 2-kinase: K8F61_16355, K8F61_18235.
- 2-Phospho-D-glycerate <=> Phosphoenolpyruvate. 2-Phospho-D-glycerate <=> Phosphoenolpyruvate + H2O (R00658, EC 4.2.1.11). Catalysed by enolase 1/2/3: eno (K8F61_00870).
- 2-Phospho-D-glycerate <=> 3-Phospho-D-glycerate (R01518, EC 5.4.2.11). Catalysed by 2,3-bisphosphoglycerate-dependent phosphoglycerate mutase: K8F61_18820; 2,3-bisphosphoglycerate-dependent phosphoglycerate mutase: K8F61_05915.
- Ammonia <=> L-Glutamine. L-Glutamine + H2O <=> L-Glutamate + Ammonia (R00256, EC 3.5.1.2, 6.3.5.5). Catalysed by carbamoyl-phosphate synthase large subunit: carB; carbamoyl-phosphate synthase small subunit: carA; phosphoribosylformylglycinamidine synthase subunit PurQ / glutaminase: purQ (K8F61_11850).
- Acarbose <=> Acarbose 7IV-phosphate. ATP + Acarbose <=> ADP + Acarbose 7IV-phosphate (R11184, EC 2.7.1.187). Catalysed by acarbose 7IV-phosphotransferase: K8F61_08185.
- L-Proline <=> (S)-1-Pyrroline-5-carboxylate. L-Proline + NAD+ <=> (S)-1-Pyrroline-5-carboxylate + NADH + H+ (R01248, EC 1.5.1.2). Catalysed by pyrroline-5-carboxylate reductase: proC (K8F61_10205).
- L-Proline <=> (S)-1-Pyrroline-5-carboxylate. L-Proline + NADP+ <=> (S)-1-Pyrroline-5-carboxylate + NADPH + H+ (R01251, EC 1.5.1.2). Catalysed by pyrroline-5-carboxylate reductase: proC.
- L-Proline <=> (S)-1-Pyrroline-5-carboxylate. L-Proline + Quinone <=> (S)-1-Pyrroline-5-carboxylate + Hydroquinone (R01253, EC 1.5.5.2). Catalysed by RHH-type transcriptional regulator, proline utilization regulon repressor / proline dehydrogenase / delta 1-pyrroline-5-carboxylate dehydrogenase: K8F61_16080, K8F61_16210.
- ATP + Glycerol <=> ADP + sn-Glycerol 3-phosphate (R00847, EC 2.7.1.30). Catalysed by glycerol kinase: glpK (K8F61_05960).
- Links sn-Glycerol 3-phosphate and Glycerol. sn-Glycerol 3-phosphate + H2O <=> Glycerol + Orthophosphate (R00841, EC 3.1.3.21). Catalysed by glycerol-1-phosphatase: K8F61_01875.
- Links D-Glyceraldehyde and D-Glycerate. D-Glyceraldehyde + NAD+ + H2O <=> D-Glycerate + NADH + H+ (R01752, EC 1.2.1.3). Catalysed by aldehyde dehydrogenase (NAD+): K8F61_02860.
- Phosphatidate <=> CDP-diacylglycerol. CTP + Phosphatidate <=> Diphosphate + CDP-diacylglycerol (R01799, EC 2.7.7.41). Catalysed by phosphatidate cytidylyltransferase: K8F61_05835.
- Phosphatidate <=> 1-Acyl-sn-glycerol 3-phosphate. Phosphatidate + CoA <=> 1-Acyl-sn-glycerol 3-phosphate + Acyl-CoA (R02241, EC 2.3.1.51). Catalysed by 1-acyl-sn-glycerol-3-phosphate acyltransferase: K8F61_02405, K8F61_07260.
- Phosphatidylcholine <=> 1,2-Diacyl-sn-glycerol. Phosphatidylcholine + H2O <=> 1,2-Diacyl-sn-glycerol + Choline phosphate (R01312, EC 3.1.4.3). Catalysed by phospholipase C: K8F61_13700.
- Phosphatidylethanolamine <=> 1,2-Diacyl-sn-glycerol. Phosphatidylethanolamine + H2O <=> 1,2-Diacyl-sn-glycerol + Ethanolamine phosphate (R02052, EC 3.1.4.3). Catalysed by phospholipase C: K8F61_13700.
- ADP <=> ATP. ATP + NDP <=> ADP + Nucleoside triphosphate (R00331, EC 2.7.4.6). Catalysed by nucleoside-diphosphate kinase: ndk (K8F61_02950).
- L-Ornithine <=> L-Glutamate 5-semialdehyde. L-Ornithine + 2-Oxoglutarate <=> L-Glutamate 5-semialdehyde + L-Glutamate (R00667, EC 2.6.1.13). Catalysed by ornithine--oxo-acid transaminase: rocD (K8F61_16110).
- L-Glutamate 5-semialdehyde <=> L-Glutamyl 5-phosphate. L-Glutamate 5-semialdehyde + Orthophosphate + NADP+ <=> L-Glutamyl 5-phosphate + NADPH + H+ (R03313, EC 1.2.1.41). Catalysed by glutamate-5-semialdehyde dehydrogenase: K8F61_02990.
- N-Acetyl-L-glutamate 5-semialdehyde <=> N-Acetyl-L-glutamate 5-phosphate. N-Acetyl-L-glutamate 5-semialdehyde + Orthophosphate + NADP+ <=> N-Acetyl-L-glutamate 5-phosphate + NADPH + H+ (R03443, EC 1.2.1.38). Catalysed by N-acetyl-gamma-glutamyl-phosphate reductase: argC (K8F61_01820).
- N-Methylputrescine <=> 1-Methylpyrrolinium. N-Methylputrescine + Oxygen + H+ <=> 1-Methylpyrrolinium + Hydrogen peroxide + Ammonia (R04027, EC 1.4.3.21). Catalysed by primary-amine oxidase: K8F61_06340, K8F61_08415.
- L-Ornithine <=> L-Proline. L-Ornithine <=> L-Proline + Ammonia (R00671, EC 4.3.1.12). Catalysed by ornithine cyclodeaminase: K8F61_08910.
- sn-Glycerol 3-phosphate <=> Glycerone phosphate. sn-Glycerol 3-phosphate + NAD+ <=> Glycerone phosphate + NADH + H+ (R00842, EC 1.1.1.94). Catalysed by glycerol-3-phosphate dehydrogenase (NAD(P)+): K8F61_06080.
- sn-Glycerol 3-phosphate <=> Glycerone phosphate. sn-Glycerol 3-phosphate + NADP+ <=> Glycerone phosphate + NADPH + H+ (R00844, EC 1.1.1.94). Catalysed by glycerol-3-phosphate dehydrogenase (NAD(P)+): K8F61_06080.
- sn-Glycerol 3-phosphate <=> Glycerone phosphate. sn-Glycerol 3-phosphate + FAD <=> Glycerone phosphate + FADH2 (R00848, EC 1.1.5.3). Catalysed by glycerol-3-phosphate dehydrogenase: K8F61_05950.
- D-Ribulose 5-phosphate <=> D-Xylulose 5-phosphate (R01529, EC 5.1.3.1). Catalysed by ribulose-phosphate 3-epimerase: rpe (K8F61_04325).
- 2-Polyprenyl-6-methoxy-1,4-benzoquinone <=> 2-Polyprenyl-3-methyl-6-methoxy-1,4-benzoquinone. 2-Polyprenyl-6-methoxy-1,4-benzoquinone + S-Adenosyl-L-methionine <=> 2-Polyprenyl-3-methyl-6-methoxy-1,4-benzoquinone + S-Adenosyl-L-homocysteine (R08774). Catalysed by demethylmenaquinone methyltransferase / 2-methoxy-6-polyprenyl-1,4-benzoquinol methylase: K8F61_16975.
- D-Fructose 6-phosphate <=> D-Fructose 1,6-bisphosphate. ATP + D-Fructose 6-phosphate <=> ADP + D-Fructose 1,6-bisphosphate (R00756, EC 2.7.1.11). Catalysed by ATP-dependent phosphofructokinase / diphosphate-dependent phosphofructokinase: K8F61_07100.
- D-Fructose 1,6-bisphosphate <=> Glycerone phosphate + D-Glyceraldehyde 3-phosphate (R01068, EC 4.1.2.13). Catalysed by fructose-bisphosphate aldolase, class II: fbaA (K8F61_01065), K8F61_12860.
- D-Glyceraldehyde 3-phosphate <=> Glycerone phosphate (R01015, EC 5.3.1.1). Catalysed by triosephosphate isomerase (TIM): tpiA (K8F61_02800).
- D-Glyceraldehyde 3-phosphate <=> 3-Phospho-D-glyceroyl phosphate. D-Glyceraldehyde 3-phosphate + Orthophosphate + NAD+ <=> 3-Phospho-D-glyceroyl phosphate + NADH + H+ (R01061, EC 1.2.1.12). Catalysed by glyceraldehyde 3-phosphate dehydrogenase (phosphorylating): gap (K8F61_02790), K8F61_08400.
- D-Glyceraldehyde 3-phosphate + D-Fructose 6-phosphate <=> D-Erythrose 4-phosphate + D-Xylulose 5-phosphate. D-Fructose 6-phosphate + D-Glyceraldehyde 3-phosphate <=> D-Erythrose 4-phosphate + D-Xylulose 5-phosphate (R01067, EC 2.2.1.1). Catalysed by transketolase: tkt (K8F61_03700), K8F61_05575.
- D-Glyceraldehyde 3-phosphate + Sedoheptulose 7-phosphate <=> D-Xylulose 5-phosphate + D-Ribose 5-phosphate. Sedoheptulose 7-phosphate + D-Glyceraldehyde 3-phosphate <=> D-Ribose 5-phosphate + D-Xylulose 5-phosphate (R01641, EC 2.2.1.1). Catalysed by transketolase: tkt, K8F61_05575.
- D-Ribose 5-phosphate <=> 5-Phospho-alpha-D-ribose 1-diphosphate. ATP + D-Ribose 5-phosphate <=> AMP + 5-Phospho-alpha-D-ribose 1-diphosphate (R01049, EC 2.7.6.1). Catalysed by ribose-phosphate pyrophosphokinase: K8F61_00700.
- D-Ribose 5-phosphate <=> D-Ribulose 5-phosphate (R01056, EC 5.3.1.6). Catalysed by ribose 5-phosphate isomerase B: K8F61_05545.
- D-Glyceraldehyde 3-phosphate + Sedoheptulose 7-phosphate <=> D-Erythrose 4-phosphate + D-Fructose 6-phosphate. Sedoheptulose 7-phosphate + D-Glyceraldehyde 3-phosphate <=> D-Erythrose 4-phosphate + D-Fructose 6-phosphate (R08575, EC 2.2.1.2). Catalysed by transaldolase: tal (K8F61_03695).
- D-Fructose 6-phosphate <=> D-Fructose 1,6-bisphosphate. D-Fructose 1,6-bisphosphate + H2O <=> D-Fructose 6-phosphate + Orthophosphate (R00762, EC 3.1.3.11). Catalysed by fructose-1,6-bisphosphatase II: glpX (K8F61_01070).
- D-Fructose 6-phosphate <=> D-Fructose 1,6-bisphosphate. Diphosphate + D-Fructose 6-phosphate <=> Orthophosphate + D-Fructose 1,6-bisphosphate (R00764, EC 2.7.1.90). Catalysed by ATP-dependent phosphofructokinase / diphosphate-dependent phosphofructokinase: K8F61_07100.
- L-2-Aminoadipate <=> 2-Oxoadipate. L-2-Aminoadipate + 2-Oxoglutarate <=> 2-Oxoadipate + L-Glutamate (R01939, EC 2.6.1.39). Catalysed by 2-aminoadipate transaminase: K8F61_06660.
- 2-Oxoadipate <=> Glutaryl-CoA. 2-Oxoadipate + CoA + NAD+ <=> Glutaryl-CoA + CO2 + NADH + H+ (R01933, EC 1.2.1.-). Catalysed by dihydrolipoyl dehydrogenase: lpdA.
- Glutaryl-CoA <=> Crotonoyl-CoA. Glutaryl-CoA + Electron-transferring flavoprotein <=> Crotonoyl-CoA + Reduced electron-transferring flavoprotein + CO2 (R02488, EC 1.3.8.6). Catalysed by glutaryl-CoA dehydrogenase: K8F61_06315, K8F61_08960.
- Deacetylcephalosporin C <=> Cephalosporin C. Cephalosporin C + H2O <=> Deacetylcephalosporin C + Acetate (R03062, EC 3.1.1.41). Catalysed by cephalosporin-C deacetylase: K8F61_14005, K8F61_15590.
- Indole <=> L-Tryptophan. L-Serine + Indole <=> L-Tryptophan + H2O (R00674, EC 4.2.1.20). Catalysed by tryptophan synthase alpha chain: K8F61_00325, trpA; tryptophan synthase beta chain: trpB.
- L-Arginine <=> Urea + L-Ornithine. L-Arginine + H2O <=> L-Ornithine + Urea (R00551, EC 3.5.3.1). Catalysed by arginase: K8F61_04750, K8F61_07540.
- Propanoyl-CoA <=> (S)-Methylmalonyl-CoA. ATP + Propanoyl-CoA + HCO3- <=> ADP + Orthophosphate + (S)-Methylmalonyl-CoA (R01859, EC 6.4.1.3). Catalysed by acetyl-CoA/propionyl-CoA/long-chain acyl-CoA carboxylase, biotin carboxylase, biotin carboxyl carrier protein: K8F61_08110, K8F61_11805; propionyl-CoA/long-chain acyl-CoA carboxylase carboxyl transferase subunit: K8F61_08070.
- Prephenate <=> 3-(4-Hydroxyphenyl)pyruvate. Prephenate + NAD+ <=> 3-(4-Hydroxyphenyl)pyruvate + CO2 + NADH + H+ (R01728, EC 1.3.1.12). Catalysed by prephenate dehydrogenase: K8F61_01940.
- Isocitrate <=> Oxalosuccinate. Isocitrate + NADP+ <=> Oxalosuccinate + NADPH + H+ (R01899, EC 1.1.1.42). Catalysed by isocitrate dehydrogenase: K8F61_08865.
- Oxalosuccinate <=> 2-Oxoglutarate. Oxalosuccinate <=> 2-Oxoglutarate + CO2 (R00268, EC 1.1.1.42). Catalysed by isocitrate dehydrogenase: K8F61_08865.
- (S)-Malate <=> Oxaloacetate. (S)-Malate + Quinone <=> Oxaloacetate + Hydroquinone (R00361, EC 1.1.5.4). Catalysed by malate dehydrogenase (quinone): K8F61_18375.
- (S)-Malate <=> Fumarate. (S)-Malate <=> Fumarate + H2O (R01082, EC 4.2.1.2). Catalysed by fumarate hydratase, class II: K8F61_01005.
- D-Glucose 1-phosphate <=> alpha-D-Glucose 6-phosphate (R00959, EC 5.4.2.2). Catalysed by phosphoglucomutase: pgm (K8F61_16375).
- alpha-D-Glucose 6-phosphate <=> beta-D-Glucose 6-phosphate (R02739, EC 5.3.1.9). Catalysed by glucose-6-phosphate isomerase: K8F61_03690.
- beta-D-Glucose 6-phosphate <=> D-Glucono-1,5-lactone 6-phosphate. beta-D-Glucose 6-phosphate + NADP+ <=> D-Glucono-1,5-lactone 6-phosphate + NADPH + H+ (R02736, EC 1.1.1.363, 1.1.1.49). Catalysed by glucose-6-phosphate 1-dehydrogenase: zwf (K8F61_03685).
- D-Glucono-1,5-lactone 6-phosphate <=> 6-Phospho-D-gluconate. D-Glucono-1,5-lactone 6-phosphate + H2O <=> 6-Phospho-D-gluconate (R02035, EC 3.1.1.31). Catalysed by 6-phosphogluconolactonase: pgl (K8F61_03675).
- 6-Phospho-D-gluconate <=> D-Ribulose 5-phosphate. 6-Phospho-D-gluconate + NADP+ <=> D-Ribulose 5-phosphate + CO2 + NADPH + H+ (R01528, EC 1.1.1.44). Catalysed by 6-phosphogluconate dehydrogenase: gndA (K8F61_00760), gnd (K8F61_06735).
- 6-Phospho-D-gluconate <=> D-Ribulose 5-phosphate. 6-Phospho-D-gluconate + NAD+ <=> D-Ribulose 5-phosphate + CO2 + NADH + H+ (R10221, EC 1.1.1.343). Catalysed by 6-phosphogluconate dehydrogenase: gndA, gnd.
- beta-D-Glucose 6-phosphate <=> D-Glucono-1,5-lactone 6-phosphate. beta-D-Glucose 6-phosphate + NAD+ <=> D-Glucono-1,5-lactone 6-phosphate + NADH + H+ (R10907, EC 1.1.1.363). Catalysed by glucose-6-phosphate 1-dehydrogenase: zwf.
- alpha-D-Glucose 6-phosphate <=> beta-D-Fructose 6-phosphate (R02740, EC 5.3.1.9). Catalysed by glucose-6-phosphate isomerase: K8F61_03690.
- alpha-D-Glucose 6-phosphate <=> D-Fructose 6-phosphate (R13199, EC 5.3.1.9). Catalysed by glucose-6-phosphate isomerase: K8F61_03690.
- D-Glucose 1-phosphate <=> D-Glucose 6-phosphate (R08639, EC 5.4.2.2). Catalysed by phosphoglucomutase: pgm.
- D-Glucose 6-phosphate <=> D-Glucose. ATP + D-Glucose <=> ADP + D-Glucose 6-phosphate (R00299, EC 2.7.1.2). Catalysed by glucokinase: K8F61_08835, K8F61_12090, K8F61_12140, K8F61_12245, K8F61_12870, K8F61_14975.
- D-Gluconic acid <=> 6-Phospho-D-gluconate. ATP + D-Gluconic acid <=> ADP + 6-Phospho-D-gluconate (R01737, EC 2.7.1.12). Catalysed by gluconokinase: K8F61_12490.
- D-Glucose 6-phosphate <=> D-Fructose 6-phosphate (R00771, EC 5.3.1.9). Catalysed by glucose-6-phosphate isomerase: K8F61_03690.
- 1D-myo-Inositol 3-phosphate <=> myo-Inositol. 1D-myo-Inositol 3-phosphate + H2O <=> myo-Inositol + Orthophosphate (R01187, EC 3.1.3.25). Catalysed by myo-inositol-1(or 4)-monophosphatase: K8F61_09690.
- L-Homoserine <=> O-Succinyl-L-homoserine. Succinyl-CoA + L-Homoserine <=> CoA + O-Succinyl-L-homoserine (R01777, EC 2.3.1.46). Catalysed by homoserine O-acetyltransferase/O-succinyltransferase: K8F61_07620.
- O-Succinyl-L-homoserine <=> Succinate + L-Cystathionine. O-Succinyl-L-homoserine + L-Cysteine <=> L-Cystathionine + Succinate (R03260, EC 2.5.1.48). Catalysed by cystathionine gamma-synthase: K8F61_04865.
- Succinate <=> Succinyl-CoA. ATP + Succinate + CoA <=> ADP + Orthophosphate + Succinyl-CoA (R00405, EC 6.2.1.5). Catalysed by succinyl-CoA synthetase alpha subunit: sucD (K8F61_08940); succinyl-CoA synthetase beta subunit: sucC (K8F61_08945).
- Succinate <=> Fumarate. Quinone + Succinate <=> Hydroquinone + Fumarate (R02164, EC 1.3.5.1). Catalysed by succinate dehydrogenase flavoprotein subunit: sdhA (K8F61_08270), K8F61_08440; succinate dehydrogenase iron-sulfur subunit: K8F61_08275; succinate dehydrogenase cytochrome b subunit: sdhC (K8F61_08260); succinate dehydrogenase membrane anchor subunit: K8F61_08265.
- L-Threonine <=> Glycine. L-Threonine <=> Glycine + Acetaldehyde (R00751, EC 4.1.2.48). Catalysed by threonine aldolase: K8F61_16875.
- L-Threonine <=> 2-Oxobutanoate. L-Threonine <=> 2-Oxobutanoate + Ammonia (R00996, EC 4.3.1.19). Catalysed by threonine dehydratase: ilvA.
- beta-Citronellol <=> (R)-(+)-Citronellal. beta-Citronellol + NAD+ <=> (R)-(+)-Citronellal + NADH + H+ (R10125, EC 1.1.1.-). Catalysed by citronellol/citronellal dehydrogenase: K8F61_15320.
- Penicillin <=> 6-Aminopenicillanate. Penicillin + H2O <=> Carboxylate + 6-Aminopenicillanate (R02170, EC 3.5.1.11). Catalysed by penicillin G amidase: K8F61_13080.
- Penicillin <=> Penicilloic acid. Penicillin + H2O <=> Penicilloic acid (R06363, EC 3.5.2.6). Catalysed by beta-lactamase class A: bla (K8F61_03025), K8F61_03045, K8F61_15055.
- Fe-coproporphyrin III <=> Coproporphyrin III. Fe-coproporphyrin III + 2 H+ <=> Coproporphyrin III + Fe2+ (R11329, EC 4.99.1.9). Catalysed by protoporphyrin/coproporphyrin ferrochelatase: K8F61_05550, K8F61_13085.
- Aminofructose 6-phosphate <=> Iminoerythrose 4-phosphate. Aminofructose 6-phosphate + D-Ribose 5-phosphate <=> Iminoerythrose 4-phosphate + Sedoheptulose 7-phosphate (R06590, EC 2.2.1.1). Catalysed by transketolase: tkt, K8F61_05575.
- Cadaverine <=> 5-Aminopentanal. Cadaverine + H2O + Oxygen <=> 5-Aminopentanal + Ammonia + Hydrogen peroxide (R06740, EC 1.4.3.21). Catalysed by primary-amine oxidase: K8F61_06340, K8F61_08415.
- AMP <=> ADP. ATP + AMP <=> 2 ADP (R00127, EC 2.7.4.3). Catalysed by adenylate kinase: K8F61_17655.
- IMP <=> 1-(5'-Phosphoribosyl)-5-formamido-4-imidazolecarboxamide. IMP + H2O <=> 1-(5'-Phosphoribosyl)-5-formamido-4-imidazolecarboxamide (R01127, EC 3.5.4.10). Catalysed by phosphoribosylaminoimidazolecarboxamide formyltransferase / IMP cyclohydrolase: purH (K8F61_08920).
- IMP <=> Xanthosine 5'-phosphate. IMP + NAD+ + H2O <=> Xanthosine 5'-phosphate + NADH + H+ (R01130, EC 1.1.1.205). Catalysed by IMP dehydrogenase: guaB (K8F61_17870), K8F61_17900.
- Xanthosine 5'-phosphate <=> Xanthine. Xanthosine 5'-phosphate + Diphosphate <=> Xanthine + 5-Phospho-alpha-D-ribose 1-diphosphate (R02142, EC 2.4.2.8). Catalysed by hypoxanthine phosphoribosyltransferase: hpt (K8F61_10880).
- Xanthosine 5'-phosphate <=> Xanthosine. Xanthosine 5'-phosphate + H2O <=> Xanthosine + Orthophosphate (R02719, EC 3.1.3.5). Catalysed by 5'-nucleotidase: K8F61_17910; 5'-nucleotidase: K8F61_14995.
- Xanthosine <=> Xanthine. Xanthosine + Orthophosphate <=> Xanthine + alpha-D-Ribose 1-phosphate (R02297, EC 2.4.2.1). Catalysed by purine-nucleoside phosphorylase: K8F61_08125.
- L-Asparagine <=> L-Aspartate. L-Asparagine + H2O <=> L-Aspartate + Ammonia (R00485, EC 3.5.1.1). Catalysed by L-asparaginase: K8F61_11015.
- Sulfate <=> Adenylyl sulfate. ATP + Sulfate <=> Diphosphate + Adenylyl sulfate (R00529, EC 2.7.7.4). Catalysed by sulfate adenylyltransferase subunit 1: K8F61_14630; sulfate adenylyltransferase subunit 2: K8F61_14635.
- (S)-Lactate <=> Pyruvate. (S)-Lactate + NAD+ <=> Pyruvate + NADH + H+ (R00703, EC 1.1.1.27). Catalysed by L-lactate dehydrogenase: K8F61_17940.
- Ethanol <=> Acetaldehyde. Ethanol + NADP+ <=> Acetaldehyde + NADPH + H+ (R00746, EC 1.1.1.2). Catalysed by alcohol dehydrogenase (NADP+): K8F61_11475.
- 5-Phosphoribosylamine <=> 5-Phospho-alpha-D-ribose 1-diphosphate. 5-Phosphoribosylamine + Diphosphate + L-Glutamate <=> L-Glutamine + 5-Phospho-alpha-D-ribose 1-diphosphate + H2O (R01072, EC 2.4.2.14). Catalysed by amidophosphoribosyltransferase: purF (K8F61_11680).
- L-Leucine <=> 4-Methyl-2-oxopentanoate. L-Leucine + H2O + NAD+ <=> 4-Methyl-2-oxopentanoate + Ammonia + NADH + H+ (R01088, EC 1.4.1.9). Catalysed by leucine dehydrogenase: K8F61_01955.
- L-Leucine <=> 4-Methyl-2-oxopentanoate. L-Leucine + 2-Oxoglutarate <=> 4-Methyl-2-oxopentanoate + L-Glutamate (R01090, EC 2.6.1.42). Catalysed by branched-chain amino acid aminotransferase: K8F61_06515.
- Butanoyl-CoA <=> Crotonoyl-CoA. Butanoyl-CoA + FAD <=> FADH2 + Crotonoyl-CoA (R01175, EC 1.3.3.6, 1.3.8.7). Catalysed by acyl-CoA oxidase: K8F61_11500; acyl-CoA dehydrogenase: K8F61_11570.
- alpha-D-Glucose <=> beta-D-Glucose (R01602, EC 5.1.3.3). Catalysed by aldose 1-epimerase: K8F61_11595.
- beta-D-Glucose <=> beta-D-Glucose 6-phosphate. ATP + beta-D-Glucose <=> ADP + beta-D-Glucose 6-phosphate (R01600, EC 2.7.1.2). Catalysed by glucokinase: K8F61_08835, K8F61_12090, K8F61_12140, K8F61_12245, K8F61_12870, K8F61_14975.
- beta-D-Glucose <=> beta-D-Glucose 6-phosphate. Polyphosphate + beta-D-Glucose <=> Polyphosphate + beta-D-Glucose 6-phosphate (R02187, EC 2.7.1.63). Catalysed by polyphosphate glucokinase: K8F61_04885.
- Apo-[acyl-carrier protein] <=> Acyl-carrier protein. CoA + Apo-[acyl-carrier protein] <=> Adenosine 3',5'-bisphosphate + Acyl-carrier protein (R01625, EC 2.7.8.7). Catalysed by holo-[acyl-carrier protein] synthase: K8F61_17790.
- alpha-D-Glucose <=> alpha-D-Glucose 6-phosphate. ATP + alpha-D-Glucose <=> ADP + alpha-D-Glucose 6-phosphate (R01786, EC 2.7.1.2). Catalysed by glucokinase: K8F61_08835, K8F61_12090, K8F61_12140, K8F61_12245, K8F61_12870, K8F61_14975.
- alpha-D-Glucose <=> alpha-D-Glucose 6-phosphate. Polyphosphate + alpha-D-Glucose <=> Polyphosphate + alpha-D-Glucose 6-phosphate (R02189, EC 2.7.1.63). Catalysed by polyphosphate glucokinase: K8F61_04885.
- N-Acetylornithine <=> N-Acetyl-L-glutamate 5-semialdehyde. N-Acetylornithine + 2-Oxoglutarate <=> N-Acetyl-L-glutamate 5-semialdehyde + L-Glutamate (R02283, EC 2.6.1.11). Catalysed by acetylornithine/N-succinyldiaminopimelate aminotransferase: K8F61_01835.
- Prunasin <=> Mandelonitrile. Prunasin + H2O <=> Mandelonitrile + D-Glucose (R02558, EC 3.2.1.21). Catalysed by beta-glucosidase: K8F61_09045, K8F61_15305, K8F61_16235; beta-glucosidase: K8F61_00550, K8F61_11835.
- Prunasin <=> Amygdalin. Prunasin + D-Glucose <=> Amygdalin + H2O (R02985, EC 3.2.1.21). Catalysed by beta-glucosidase: K8F61_09045, K8F61_15305, K8F61_16235; beta-glucosidase: K8F61_00550, K8F61_11835.
- (S)-3-Hydroxybutanoyl-CoA <=> Crotonoyl-CoA. (S)-3-Hydroxybutanoyl-CoA <=> Crotonoyl-CoA + H2O (R03026, EC 4.2.1.17). Catalysed by enoyl-CoA hydratase: K8F61_15725.
- (S)-2-Methylbutanoyl-CoA <=> 2-Methylbut-2-enoyl-CoA. (S)-2-Methylbutanoyl-CoA + Acceptor <=> 2-Methylbut-2-enoyl-CoA + Reduced acceptor (R03172, EC 1.3.8.5, 1.3.8.7). Catalysed by acyl-CoA dehydrogenase: K8F61_11570; short-chain 2-methylacyl-CoA dehydrogenase: K8F61_03920.
- Links (S)-2-Methylbutanoyl-CoA and CoA. (S)-2-Methylbutanoyl-CoA + Enzyme N6-(dihydrolipoyl)lysine <=> CoA + [Dihydrolipoyllysine-residue (2-methylpropanoyl)transferase] S-(2-methylbutanoyl)dihydrolipoyllysine (R03174, EC 2.3.1.168). Catalysed by 2-oxoisovalerate dehydrogenase E2 component (dihydrolipoyl transacylase): K8F61_03895, K8F61_14080.
- 5-Phosphoribosylamine <=> 5'-Phosphoribosylglycinamide. ATP + 5-Phosphoribosylamine + Glycine <=> ADP + Orthophosphate + 5'-Phosphoribosylglycinamide (R04144, EC 6.3.4.13). Catalysed by phosphoribosylamine---glycine ligase: purD (K8F61_11720).
- 5'-Phosphoribosylglycinamide <=> 5'-Phosphoribosyl-N-formylglycinamide. 10-Formyltetrahydrofolate + 5'-Phosphoribosylglycinamide <=> Tetrahydrofolate + 5'-Phosphoribosyl-N-formylglycinamide (R04325, EC 2.1.2.2). Catalysed by phosphoribosylglycinamide formyltransferase 1: purN (K8F61_08925).
- 5'-Phosphoribosyl-N-formylglycinamide <=> 2-(Formamido)-N1-(5'-phosphoribosyl)acetamidine. ATP + 5'-Phosphoribosyl-N-formylglycinamide + L-Glutamine + H2O <=> ADP + Orthophosphate + 2-(Formamido)-N1-(5'-phosphoribosyl)acetamidine + L-Glutamate (R04463, EC 6.3.5.3). Catalysed by phosphoribosylformylglycinamidine synthase subunit PurS: purS (K8F61_11845); phosphoribosylformylglycinamidine synthase subunit PurQ / glutaminase: purQ; phosphoribosylformylglycinamidine synthase subunit PurL: purL (K8F61_12295).
- 2-(Formamido)-N1-(5'-phosphoribosyl)acetamidine <=> Aminoimidazole ribotide. ATP + 2-(Formamido)-N1-(5'-phosphoribosyl)acetamidine <=> ADP + Orthophosphate + Aminoimidazole ribotide (R04208, EC 6.3.3.1). Catalysed by phosphoribosylformylglycinamidine cyclo-ligase: purM (K8F61_11685).
- Aminoimidazole ribotide <=> 5-Carboxyamino-1-(5-phospho-D-ribosyl)imidazole. ATP + Aminoimidazole ribotide + HCO3- <=> ADP + Orthophosphate + 5-Carboxyamino-1-(5-phospho-D-ribosyl)imidazole (R07404, EC 6.3.4.18). Catalysed by 5-(carboxyamino)imidazole ribonucleotide synthase: K8F61_08055.
- 5-Carboxyamino-1-(5-phospho-D-ribosyl)imidazole <=> 1-(5-Phospho-D-ribosyl)-5-amino-4-imidazolecarboxylate (R07405, EC 5.4.99.18). Catalysed by 5-(carboxyamino)imidazole ribonucleotide mutase: purE (K8F61_08050).
- 1-(5-Phospho-D-ribosyl)-5-amino-4-imidazolecarboxylate <=> 1-(5'-Phosphoribosyl)-5-amino-4-(N-succinocarboxamide)-imidazole. ATP + 1-(5-Phospho-D-ribosyl)-5-amino-4-imidazolecarboxylate + L-Aspartate <=> ADP + Orthophosphate + 1-(5'-Phosphoribosyl)-5-amino-4-(N-succinocarboxamide)-imidazole (R04591, EC 6.3.2.6). Catalysed by phosphoribosylaminoimidazole-succinocarboxamide synthase: K8F61_11780.
- 1-(5'-Phosphoribosyl)-5-amino-4-(N-succinocarboxamide)-imidazole <=> 1-(5'-Phosphoribosyl)-5-amino-4-imidazolecarboxamide. 1-(5'-Phosphoribosyl)-5-amino-4-(N-succinocarboxamide)-imidazole <=> Fumarate + 1-(5'-Phosphoribosyl)-5-amino-4-imidazolecarboxamide (R04559, EC 4.3.2.2). Catalysed by adenylosuccinate lyase: purB (K8F61_14040).
- 1-(5'-Phosphoribosyl)-5-amino-4-imidazolecarboxamide <=> 1-(5'-Phosphoribosyl)-5-formamido-4-imidazolecarboxamide. 10-Formyltetrahydrofolate + 1-(5'-Phosphoribosyl)-5-amino-4-imidazolecarboxamide <=> Tetrahydrofolate + 1-(5'-Phosphoribosyl)-5-formamido-4-imidazolecarboxamide (R04560, EC 2.1.2.3). Catalysed by phosphoribosylaminoimidazolecarboxamide formyltransferase / IMP cyclohydrolase: purH.
- (2S,3S)-3-Hydroxy-2-methylbutanoyl-CoA <=> 2-Methylbut-2-enoyl-CoA. (2S,3S)-3-Hydroxy-2-methylbutanoyl-CoA <=> 2-Methylbut-2-enoyl-CoA + H2O (R04204, EC 4.2.1.17). Catalysed by enoyl-CoA hydratase: K8F61_15725.
- 2-Octaprenyl-6-methoxy-1,4-benzoquinone <=> 2-Octaprenyl-3-methyl-6-methoxy-1,4-benzoquinone. 2-Octaprenyl-6-methoxy-1,4-benzoquinone + S-Adenosyl-L-methionine <=> 2-Octaprenyl-3-methyl-6-methoxy-1,4-benzoquinone + S-Adenosyl-L-homocysteine (R04990). Catalysed by demethylmenaquinone methyltransferase / 2-methoxy-6-polyprenyl-1,4-benzoquinol methylase: K8F61_16975.
- Very-long-chain acyl-CoA <=> Very-long-chain alpha-carboxyacyl-CoA. ATP + Very-long-chain acyl-CoA + HCO3- <=> ADP + Orthophosphate + Very-long-chain alpha-carboxyacyl-CoA (R13256, EC 6.4.1.-). Catalysed by acetyl-CoA/propionyl-CoA/long-chain acyl-CoA carboxylase, biotin carboxylase, biotin carboxyl carrier protein: K8F61_08110, K8F61_11805; propionyl-CoA/long-chain acyl-CoA carboxylase carboxyl transferase subunit: K8F61_08070.
- UDP-glucose <=> D-Glucose 1-phosphate. UTP + D-Glucose 1-phosphate <=> Diphosphate + UDP-glucose (R00289, EC 2.7.7.9). Catalysed by UTP--glucose-1-phosphate uridylyltransferase: galU (K8F61_00045).
- D-Fructose <=> D-Fructose 6-phosphate. ATP + D-Fructose <=> ADP + D-Fructose 6-phosphate (R00760, EC 2.7.1.4). Catalysed by fructokinase: K8F61_01900, K8F61_09880.
- Sucrose <=> D-Fructose. Sucrose + H2O <=> D-Fructose + D-Glucose (R00801, EC 3.2.1.20). Catalysed by alpha-glucosidase: K8F61_11860.
- UDP-glucose <=> alpha,alpha'-Trehalose 6-phosphate. UDP-glucose + alpha-D-Glucose 6-phosphate <=> UDP + alpha,alpha'-Trehalose 6-phosphate (R02737, EC 2.4.1.15). Catalysed by trehalose 6-phosphate synthase: K8F61_06620.
- alpha,alpha'-Trehalose 6-phosphate <=> alpha,alpha-Trehalose. alpha,alpha'-Trehalose 6-phosphate + H2O <=> alpha,alpha-Trehalose + Orthophosphate (R02778, EC 3.1.3.12). Catalysed by trehalose 6-phosphate phosphatase: otsB (K8F61_06605).
- (S)-3-Methyl-2-oxopentanoic acid + Enzyme N6-(lipoyl)lysine <=> [Dihydrolipoyllysine-residue (2-methylpropanoyl)transferase] S-(2-methylbutanoyl)dihydrolipoyllysine + CO2 (R04225, EC 1.2.4.4). Catalysed by 2-oxoisovalerate dehydrogenase E1 component subunit alpha: pdhA (K8F61_03885), K8F61_14070; 2-oxoisovalerate dehydrogenase E1 component subunit beta: K8F61_03890, K8F61_14075.
- Enzyme N6-(dihydrolipoyl)lysine + NAD+ <=> Enzyme N6-(lipoyl)lysine + NADH + H+ (R07618, EC 1.8.1.4). Catalysed by dihydrolipoyl dehydrogenase: lpdA.

[Other genes on the map]
- K8F61_06380: C45 family peptidase [K19200]

The pathway described above: Biosynthesis of secondary metabolites - Microbacterium resistens
KEGG pathway mrn01110

[Modules complete in this genome]
- Valine/isoleucine biosynthesis, pyruvate => valine / 2-oxobutanoate => isoleucine (M00019)
- Cysteine biosynthesis, serine => cysteine (M00021)
- Shikimate pathway, phosphoenolpyruvate + erythrose-4P => chorismate (M00022)
- Riboflavin biosynthesis, plants and bacteria, GTP => riboflavin/FMN/FAD (M00125)
- Histidine biosynthesis, PRPP => histidine (M00026)
- Glyoxylate cycle (M00012)
- Threonine biosynthesis, aspartate => homoserine => threonine (M00018)
- Leucine biosynthesis, 2-oxoisovalerate => 2-oxoisocaproate (M00432)
- dTDP-L-Rha biosynthesis, Glc-1P => dTDP-L-Rha (M00793)
- Ornithine-ammonia cycle (M00978)

[Related pathways]
- Glycolysis / Gluconeogenesis; Citrate cycle (TCA cycle); Pentose phosphate pathway; Ascorbate and aldarate metabolism; Mycolic acid biosynthesis; Ubiquinone and other terpenoid-quinone biosynthesis; Arginine biosynthesis; Purine metabolism; Alanine, aspartate and glutamate metabolism; Glycine, serine and threonine metabolism; Monobactam biosynthesis; Cysteine and methionine metabolism; Valine, leucine and isoleucine degradation; Valine, leucine and isoleucine biosynthesis; Lysine biosynthesis; Penicillin and cephalosporin biosynthesis; Carbapenem biosynthesis; Histidine metabolism; Tryptophan metabolism; Phenylalanine, tyrosine and tryptophan biosynthesis; Novobiocin biosynthesis; Cyanoamino acid metabolism; Starch and sucrose metabolism; Streptomycin biosynthesis; Polyketide sugar unit biosynthesis; Acarbose and validamycin biosynthesis; Glycerophospholipid metabolism; alpha-Linolenic acid metabolism; Glyoxylate and dicarboxylate metabolism; Butanoate metabolism; Riboflavin metabolism; Pantothenate and CoA biosynthesis; Porphyrin metabolism; Terpenoid backbone biosynthesis; Biosynthesis of various plant secondary metabolites; Biosynthesis of type II polyketide products
